Gut microbiome atlas model msp_0877: Purine metabolism
Organism: Massiliomicrobiota timonensis (metagenomic species pangenome msp_0877)
57 reactions.
The model file names no subsystems; reactions are grouped by the subsystem or pathway that their identifiers have in BiGG, VMH, KEGG or MetaCyc, so a group may be only a fragment of its pathway.

1. ATP phosphohydrolase (protein-secreting) (rxn00062), EC 3.6.1.3, 3.6.1.5, 3.6.1.8, 3.6.1.15, 3.6.3.1, 3.6.3.2, 3.6.3.3, 3.6.3.4, 3.6.3.5, 3.6.3.6, 3.6.3.7, 3.6.3.8, 3.6.3.9, 3.6.3.10, 3.6.3.11, 3.6.3.12, 3.6.3.14, 3.6.3.15, 3.6.3.16, 3.6.3.17, 3.6.3.18, 3.6.3.19, 3.6.3.20, 3.6.3.21, 3.6.3.22, 3.6.3.23, 3.6.3.24, 3.6.3.25, 3.6.3.26, 3.6.3.27, 3.6.3.28, 3.6.3.29, 3.6.3.30, 3.6.3.31, 3.6.3.32, 3.6.3.33, 3.6.3.34, 3.6.3.35, 3.6.3.36, 3.6.3.37, 3.6.3.38, 3.6.3.39, 3.6.3.40, 3.6.3.41, 3.6.3.42, 3.6.3.43, 3.6.3.44, 3.6.3.46, 3.6.3.47, 3.6.3.48, 3.6.3.49, 3.6.3.50, 3.6.3.51, 3.6.3.52, 3.6.3.53, 3.6.4.1, 3.6.4.2, 3.6.4.3, 3.6.4.4, 3.6.4.5, 3.6.4.6, 3.6.4.7, 3.6.4.8, 3.6.4.9, 3.6.4.10, 3.6.4.11, 3.6.1.-
   H2O + ATP => ADP + Phosphate + H+  (cytosol)

2. ATP pyrophosphate-lyase (cyclizing) (rxn00065), EC 4.6.1.1
   ATP => PPi + cAMP  (cytosol)

3. Adenosine 3',5'-phosphate 5'-nucleotidohydrolase (rxn00140), EC 3.1.4.17
   H2O + cAMP => AMP  (cytosol)

4. ATP:AMP phosphotransferase (rxn00097), EC 2.7.4.3
   ATP + AMP <=> 2 ADP  (cytosol)

5. Adenosine 5'-monophosphate phosphohydrolase (rxn00132), EC 3.1.3.5, 3.1.3.5
   H2O + AMP => Phosphate + H+ + Adenosine  (cytosol)

6. Adenosine:orthophosphate ribosyltransferase (rxn01138), EC 2.4.2.1
   Phosphate + H+ + Adenosine <=> Adenine + Ribose 1-phosphate  (cytosol)

7. AMP:pyrophosphate phosphoribosyltransferase (rxn00139), EC 2.4.2.7, 2.4.2.8
   PRPP + Adenine => PPi + AMP  (cytosol)

8. Deoxyadenosine:orthophosphate ribosyltransferase (rxn01859), EC 2.4.2.1, 2.4.2.4
   Phosphate + H+ + Deoxyadenosine <=> Adenine + deoxyribose-1-phosphate  (cytosol)

9. Deoxyguanosine:orthophosphate ribosyltransferase (rxn01446), EC 2.4.2.1, 2.4.2.4
   Phosphate + H+ + Deoxyguanosine <=> Guanine + deoxyribose-1-phosphate  (cytosol)

10. GMP:pyrophosphate phosphoribosyltransferase (rxn00915), EC 2.4.2.7, 2.4.2.8, 2.4.2.22
   PRPP + Guanine => PPi + GMP  (cytosol)

11. ATP:(d)GMP phosphotransferase (rxn00239), EC 2.7.4.8
   ATP + GMP <=> ADP + GDP  (cytosol)

12. Guanosine 5'-monophosphate phosphohydrolase (rxn00913), EC 3.1.3.5, 3.1.3.5
   H2O + GMP => Phosphate + H+ + Guanosine  (cytosol)

13. guanosine:orthophosphate ribosyltransferase (rxn01548), EC 2.4.2.1, 2.4.2.15
   Phosphate + H+ + Guanosine <=> Guanine + Ribose 1-phosphate  (cytosol)

14. Guanine aminohydrolase (rxn01225), EC 3.5.4.3
   H2O + H+ + Guanine => NH3 + XAN  (cytosol)

15. XMP:pyrophosphate phosphoribosyltransferase (rxn01544), EC 2.4.2.22, 2.4.2.8
   PRPP + XAN => PPi + XMP  (cytosol)

16. IMP:NAD+ oxidoreductase (rxn00834), EC 1.1.1.205
   H2O + NAD + IMP <=> NADH + H+ + XMP  (cytosol)

17. Xanthosine-5'-phosphate:ammonia ligase (AMP-forming) (rxn00916), EC 6.3.4.1, 6.3.5.2
   ATP + NH3 + XMP <=> PPi + AMP + H+ + GMP  (cytosol)

18. Xanthosine-5'-phosphate:L-glutamine amido-ligase (AMP-forming) (rxn00917), EC 6.3.5.2
   H2O + ATP + L-Glutamine + XMP => PPi + AMP + L-Glutamate + H+ + GMP  (cytosol)

19. Xanthosine 5'-phosphate phosphohydrolase (rxn01961), EC 3.1.3.5, 3.1.3.5
   H2O + XMP => Phosphate + H+ + Xanthosine  (cytosol)

20. Xanthosine:orthophosphate ribosyltransferase (rxn01649), EC 2.4.2.1
   Phosphate + H+ + Xanthosine <=> XAN + Ribose 1-phosphate  (cytosol)

21. inosine:orthophosphate ribosyltransferase (rxn01358), EC 2.4.2.1, 2.4.2.15
   Phosphate + H+ + Inosine <=> HYXN + Ribose 1-phosphate  (cytosol)

22. IMP:pyrophosphate phosphoribosyltransferase (rxn00836), EC 2.4.2.8
   PRPP + HYXN => PPi + IMP  (cytosol)

23. Inosine 5'-monophosphate phosphohydrolase (rxn00831), EC 3.1.3.5, 3.1.3.5
   H2O + IMP => Phosphate + H+ + Inosine  (cytosol)

24. IMP 1,2-hydrolase (decyclizing) (rxn00832), EC 3.5.4.10
   H2O + IMP <=> FAICAR  (cytosol)

25. IMP:L-aspartate ligase (GDP-forming) (rxn00838), EC 6.3.4.4
   GTP + L-Aspartate + IMP <=> Phosphate + GDP + 2 H+ + Adenylosuccinate  (cytosol)

26. N6-(1,2-Dicarboxyethyl)AMP AMP-lyase (rxn00800), EC 4.3.2.2
   Adenylosuccinate <=> AMP + Fumarate  (cytosol)

27. 1-(5'-Phosphoribosyl)-5-amino-4-(N-succinocarboxamide)-imidazole (rxn03136), EC 4.3.2.2
   SAICAR <=> Fumarate + AICAR  (cytosol)

28. 10-Formyltetrahydrofolate:5'-phosphoribosyl-5-amino-4- (rxn03137), EC 2.1.2.3
   10-Formyltetrahydrofolate + AICAR => Tetrahydrofolate + FAICAR  (cytosol)

29. Deoxyinosine:orthophosphate ribosyltransferase (rxn01985), EC 2.4.2.1, 2.4.2.4
   Phosphate + H+ + Deoxyinosine <=> HYXN + deoxyribose-1-phosphate  (cytosol)

30. Guanosine-3',5'-bis(diphosphate) 3'-pyrophosphohydrolase (rxn00242), EC 3.1.7.2
   H2O + Guanosine 3',5'-bis(diphosphate) => PPi + GDP  (cytosol)

31. Guanosine 5'-triphosphate pyrophosphohydrolase (rxn00301), EC 3.6.1.8, 3.6.1.19
   H2O + GTP => PPi + GMP  (cytosol)

32. ATP:GTP 3'-pyrophosphotransferase (rxn00303), EC 2.7.6.5
   ATP + GTP => AMP + Guanosine 5'-triphosphate,3'-diphosphate  (cytosol)

33. GTP:pyruvate O2-phosphotransferase (rxn00304), EC 2.7.1.40
   GDP + Phosphoenolpyruvate => Pyruvate + GTP  (cytosol)

34. GTP pyrophosphate-lyase (cyclizing) (rxn00307), EC 4.6.1.1, 4.6.1.2
   GTP => PPi + cGMP  (cytosol)

35. Inosine 5'-triphosphate pyrophosphohydrolase (rxn00514), EC 3.6.1.8, 3.6.1.19
   H2O + ITP => PPi + IMP  (cytosol)

36. ADPribose ribophosphohydrolase (rxn00775), EC 3.6.1.13
   H2O + ADPribose => AMP + ribose-5-phosphate  (cytosol)

37. 5-Phosphoribosylamine:pyrophosphate phosphoribosyltransferase (rxn00790), EC 2.4.2.14
   H2O + L-Glutamine + PRPP => PPi + L-Glutamate + 5-Phosphoribosylamine  (cytosol)

38. 5-Phospho-D-ribosylamine:glycine ligase (ADP-forming) (rxn02895), EC 6.3.4.13
   ATP + Glycine + 5-Phosphoribosylamine => ADP + Phosphate + H+ + GAR  (cytosol)

39. 10-Formyltetrahydrofolate:5'-phosphoribosylglycinamide (rxn03004), EC 2.1.2.2
   10-Formyltetrahydrofolate + GAR => H+ + Tetrahydrofolate + N-Formyl-GAR  (cytosol)

40. 5'-Phosphoribosylformylglycinamide:L-glutamine amido-ligase (rxn03084), EC 6.3.5.3
   H2O + ATP + L-Glutamine + N-Formyl-GAR => ADP + Phosphate + L-Glutamate + H+ + 5'-Phosphoribosylformylglycinamidine  (cytosol)

41. 2-(Formamido)-N1-(5-phosphoribosyl)acetamidine cyclo-ligase (rxn02937), EC 6.3.3.1
   ATP + 5'-Phosphoribosylformylglycinamidine <=> ADP + Phosphate + H+ + AIR  (cytosol)

42. Allantoate amidinohydrolase (rxn01746), EC 3.5.3.4
   Urea + Ureidoglycolate => H2O + Allantoate  (cytosol)

43. XTP pyrophosphohydrolase (rxn01962), EC 3.6.1.19
   H2O + XTP => PPi + XMP  (cytosol)

44. 2'-Deoxyinosine-5'-triphosphate pyrophosphohydrolase (rxn02518), EC 3.6.1.19
   H2O + dITP => PPi + dIMP  (cytosol)

45. 2',3'-Cyclic AMP 3'-nucleotidohydrolase (rxn02521), EC 3.1.4.16
   H2O + 2',3'-Cyclic AMP => 3'-AMP  (cytosol)

46. 3'-Adenosine monophosphate phosphohydrolase (rxn01139), EC 3.1.3.6
   H2O + 3'-AMP => Phosphate + H+ + Adenosine  (cytosol)

47. 1-(5-Phosphoribosyl)-5-amino-4-carboxyimidazole:L-aspartate ligase (rxn03147), EC 6.3.2.6
   ATP + L-Aspartate + 5'-Phosphoribosyl-4-carboxy-5-aminoimidazole => ADP + Phosphate + 2 H+ + SAICAR  (cytosol)

48. 2',3'-Cyclic GMP 3'-nucleotidohydrolase (rxn03483), EC 3.1.4.16
   H2O + 2',3'-Cyclic GMP => Gp  (cytosol)

49. Guanosine 3'-phosphate phosphohydrolase (rxn01549), EC 3.1.3.6
   H2O + Gp => Phosphate + H+ + Guanosine  (cytosol)

50. 5-carboxyamino-1-(5-phospho-D-ribosyl)imidazole carboxymutase (rxn05115), EC 5.4.99.18
   5'-Phosphoribosyl-4-carboxy-5-aminoimidazole => H+ + 5-phosphoribosyl-5-carboxyaminoimidazole  (cytosol)

51. Ribonucleotide reductase: GDP (rxn05233), EC 1.17.4.1
   GDP + trdrd => H2O + dGDP + trdox  (cytosol)

52. dATP:pyruvate O2-phosphotransferase (rxn01354), EC 2.7.1.40
   Phosphoenolpyruvate + dGDP => Pyruvate + dGTP  (cytosol)

53. 2'-Deoxyguanosine 5'-triphosphate pyrophosphohydrolase (rxn01351), EC 3.6.1.19
   H2O + dGTP => PPi + dGMP  (cytosol)

54. 2'-Deoxyguanosine 5'-monophosphate phosphohydrolase (rxn01445), EC 3.1.3.5, 3.1.3.5
   H2O + dGMP => Phosphate + H+ + Deoxyguanosine  (cytosol)

55. dGTP triphosphohydrolase (rxn01352), EC 3.1.5.1
   H+ + Deoxyguanosine + Triphosphate => H2O + dGTP  (cytosol)

56. ATP:(d)GMP phosphotransferase (rxn01509), EC 2.7.4.12, 2.7.4.8
   ATP + dGMP <=> ADP + dGDP  (cytosol)

57. Ribonucleotide reductase: GTP (rxn05234), EC 1.17.4.2
   GTP + trdrd => H2O + dGTP + trdox  (cytosol)